A KEGG organism pathway
Organism: Pseudomonas chlororaphis subsp. aurantiaca (Prokaryotes > Bacteria > other Gammaproteobacteria > Pseudomonas)
Derived from the reference map by orthology, which does not show that the pathway is active here.

[Reaction sequence 1]
Step 1: Nitrate => Nitrite. Nitrite + Acceptor + H2O <=> Nitrate + Reduced acceptor (R00798, EC 1.7.99.-). Catalysed by assimilatory nitrate reductase catalytic subunit: JM49_20840.
Step 2: Nitrite => Ammonia. Ammonia + 3 NAD+ + 2 H2O <=> Nitrite + 3 NADH + 3 H+ (R00787, EC 1.7.1.15, 1.7.1.4). Catalysed by nitrite reductase (NADH) large subunit: JM49_14905; nitrite reductase (NADH) small subunit: JM49_14910; nitrite reductase [NAD(P)H] small subunit: JM49_20835; nitrite reductase [NAD(P)H] large subunit: JM49_20830. Alternatively: Ammonia + 3 NADP+ + 2 H2O <=> Nitrite + 3 NADPH + 3 H+ (R00789, EC 1.7.1.4). Catalysed by nitrite reductase [NAD(P)H] small subunit: JM49_20835; nitrite reductase [NAD(P)H] large subunit: JM49_20830.

[Further reactions]
* Nitrite => Nitric oxide. Nitric oxide + H2O + Ferricytochrome c <=> Nitrite + Ferrocytochrome c + H+ (R00783, EC 1.7.2.1). Catalysed by nitrite reductase (NO-forming): JM49_03825.
* Nitrite => Nitric oxide. Nitric oxide + H2O + Oxidized azurin <=> Nitrite + Reduced azurin + H+ (R00785, EC 1.7.2.1). Catalysed by nitrite reductase (NO-forming): JM49_03825.

Name of this pathway: Nitrogen cycle - Pseudomonas chlororaphis subsp. aurantiaca
KEGG pathway pcp01310
Class: Pathway map

[Modules complete in this genome]
* Assimilatory nitrate reduction, nitrate => ammonia (M00531)
